One subsystem of AGORA2 Cutibacterium acnes HL007PA1, a genome-scale metabolic model of Cutibacterium acnes HL007PA1, version 2.01: 482 reactions and 112 genes.

- ATP + Water -> ADP + proton + hydrogenphosphate in the cytosol. Demand for ATP, Cytosolic, no gene assigned.
- -> DNA replication in the cytosol. DNA replication, encoded by unknown genes and HMPREF9616_RS0111610 and (WP_002519783.1 or HMPREF9616_RS10760) and unknown genes and HMPREF9616_RS09655 and (WP_002517034.1 or HMPREF9616_RS06795 or WP_002516468.1 or HMPREF9616_RS11375) and HMPREF9616_RS02145 and unknown gene and HMPREF9616_RS10805 and unknown gene and (HMPREF9616_RS03105 or WP_002515607.1) and HMPREF9616_RS10765 and HMPREF9616_RS02685 and HMPREF9616_RS01305 and HMPREF9616_RS06725 and HMPREF9616_RS01925 and (WP_002519968.1 or HMPREF9616_RS09485) and unknown genes and (HMPREF9616_RS10810 or WP_002515747.1) and HMPREF9616_RS02670.
- -> Protein biosynthesis in the cytosol. Protein biosynthesis, encoded by HMPREF9616_RS06370 and HMPREF9616_RS05785 and unknown gene and HMPREF9616_RS00915 and unknown gene and HMPREF9616_RS00870 and HMPREF9616_RS00615 and HMPREF9616_RS00900 and HMPREF9616_RS00895 and (HMPREF9616_RS05540 or HMPREF9616_RS07070) and HMPREF9616_RS00750 and HMPREF9616_RS01085 and HMPREF9616_RS03415 and (HMPREF9616_RS07080 or HMPREF9616_RS06015) and HMPREF9616_RS0111790 and HMPREF9616_RS09780 and HMPREF9616_RS00965 and HMPREF9616_RS05800 and HMPREF9616_RS02055 and HMPREF9616_RS00825 and HMPREF9616_RS07420 and (HMPREF9616_RS09405 or WP_002518698.1) and HMPREF9616_RS00820 and HMPREF9616_RS03670 and HMPREF9616_RS05955 and HMPREF9616_RS00830 and HMPREF9616_RS00905 and unknown gene and (HMPREF9616_RS07065 or HMPREF9616_RS0111770) and HMPREF9616_RS09600 and HMPREF9616_RS00880 and HMPREF9616_RS02025 and (HMPREF9616_RS0111925 or WP_002517988.1) and HMPREF9616_RS05915 and HMPREF9616_RS00745 and HMPREF9616_RS02270 and HMPREF9616_RS05595 and HMPREF9616_RS02010 and HMPREF9616_RS00910 and HMPREF9616_RS01435 and HMPREF9616_RS00790 and HMPREF9616_RS02505 and HMPREF9616_RS11380 and HMPREF9616_RS03390 and HMPREF9616_RS02275 and HMPREF9616_RS11370 and HMPREF9616_RS05585 and HMPREF9616_RS00970 and HMPREF9616_RS11435 and HMPREF9616_RS00855 and HMPREF9616_RS00975 and HMPREF9616_RS05590 and HMPREF9616_RS01080 and HMPREF9616_RS00985 and HMPREF9616_RS00875 and HMPREF9616_RS03665 and HMPREF9616_RS00845 and HMPREF9616_RS00815 and HMPREF9616_RS10815 and unknown gene and HMPREF9616_RS00840 and unknown gene and HMPREF9616_RS00850 and (HMPREF9616_RS01640 or HMPREF9616_RS07060) and HMPREF9616_RS00890 and (HMPREF9616_RS00885 or HMPREF9616_RS07075) and HMPREF9616_RS00860 and HMPREF9616_RS05790 and HMPREF9616_RS06140 and HMPREF9616_RS06585 and (HMPREF9616_RS00960 or HMPREF9616_RS07435) and HMPREF9616_RS11385 and HMPREF9616_RS08860 and HMPREF9616_RS00865 and HMPREF9616_RS00835 and HMPREF9616_RS02265 and HMPREF9616_RS05795.
- -> RNA transcription in the cytosol. RNA transcription, encoded by HMPREF9616_RS05600 and HMPREF9616_RS11055 and unknown gene and HMPREF9616_RS05940 and HMPREF9616_RS05605 and unknown gene and HMPREF9616_RS02735 and unknown gene and (WP_002520215.1 or HMPREF9616_RS06010) and unknown gene and HMPREF9616_RS06235 and HMPREF9616_RS00980 and HMPREF9616_RS12200.
Boundary reactions, cytosol, leaves the system: 4-Hydroxy-benzyl alcohol; 5-deoxyribose; 5-Methylthio-D-ribose; S-Adenosyl-4-methylthio-2-oxobutanoate; Hydroquinone; Sodium; Biotin; 5-Deoxyadenosine; L-homocysteine; teichuronic acid (GlcA + GalNac, 45 repeating unit); [ThiS protein].
Boundary reactions, cytosol, both ways: 4,5-dihydroxy-2,3-pentanedione; Produced biomass; Peptidoglycan polymer (n-1 subunits); Sulfur; Thiocarboxy-[ThiS protein].
Boundary reactions, extracellular space, both ways: 1-hydroxy S-ibuprofen; 1-hydroxy S-ibuprofen-glucuronide; 1-OH-midazolam-glucuronide; 1-OH-midazolam; 2-Demethylmenaquinone 8; 2-hydroxy-atorvastatin-acid / ortho-hydroxy-atorvastatin acid; 2-hydroxy-atorvastatin-acyl-glucuronide; 2-hydroxy-atorvastatin-lactone / ortho-hydroxy-atorvastatin lactone; 2-hydroxy-atorvastatin-lactone-glucuronide; 2-hydroxy-S-ibuprofen; 2-hydroxy S-ibuprofen-glucuronide; 2-Hydroxycarbamazepine; 2-Hydroxy Carbamazepine Glucuronide; 2-Hydroxymetronidazole; 2-Hydroxymetronidazole Glucuronide; 3-hydroxy S-ibuprofen; 3-hydroxy S-ibuprofen-glucuronide; 3-methoxy-acetaminophen; 3-Hydroxycarbamazepine; 3-Hydroxy Carbamazepine Glucuronide; 3-Hydroxydesloratadine; 3-Hydroxydesloratadine Glucuronide; 3-Hydroxy N-Desethylamiodarone (3-Hydroxy_MDEA) (M8); 3-Hydroxy N-Desethylamiodarone Glucuronide (3-Hydroxy_MDEA_Glc) (M15); 3-Hydroxymorphinan; 3-Hydroxymorphinan O-Glucuronide; 4-Amino-5-hydroxymethyl-2-methylpyrimidine; 4-Dehydroxytempol; 4-Dehydroxytempol 1-O-Glucuronide; 4-OH-midazolam-glucuronide; 4-Hydroxydiclofenac; 4-Hydroxydiclofenac Glucuronide; 4-Hydroxybenzyl Ketoprofen; 4-Hydroxybenzyl Ketoprofen Glucuronide; 4-Hydroxy Levamisole (M1); 4-Hydroxy Levamisole Glucuronide; 4-Hydroxymethamphetamine; 4-Hydroxymethamphetamine Glucuronide; 4-Hydroxypropanolol; 4-Hydroxypropranolol Glucuronide; 4-Hydroxytriazolam; 4-Hydroxy Triazolam Glucuronide; 4-Hydroxyvoriconazole; 4-Hydroxyvoriconazole Glucuronide; 4-OH-midazolam; 5-Hydroxy-Sulfapyridine; 5-Hydroxy-Sulfapyridine-O-Glucuronide; 5-hydroxy-fluvastatin; 5-hydroxy-fluvastatin-glucuronide; 6-beta-OH-gliclazide; 6-beta-OH-gliclazide-glucuronide; 6-hydroxy-fluvastatin; 6-hydroxy-fluvastatin-glucuronide; 7-beta-OH-gliclazide; 7-beta-OH-gliclazide-glucuronide; 7-hydroxy-Efavirenz; 7-hydroxy-Efavirenz Glucuronide; 8,14-Dihydroxyefavirenz; 8,14-Dihydroxyefavirenz Glucuronide; 8-hydroxy-Efavirenz; 8-hydroxy-Efavirenz Glucuronide; chenodeoxycholate; N-Hydroxylated Phenacetin; N-Hydroxylated Phenacetin Glucuronide; R-6-Hydroxywarfarin; R-6-Hydroxywarfarin Glucuronate; R-7-Hydroxywarfarin; R-7-Hydroxy Warfarin Glucuronate; R-8-Hydroxywarfarin; R-8-Hydroxywarfarin Glucuronate; S-4-Hydroxywarfarin; S-4-Hydroxywarfarin Glucuronate; S-6-Hydroxywarfarin; S-6-Hydroxywarfarin Glucuronate; Acetate; Acetyl 4-Aminobenzoylglycine; Acetyl 4-Aminobenzoylglycine Glucuronide; N-acetyl-D-glucosamine; acetaminophen/ paracetamol; Acetaminophen Glucuronide; Acetaminophen glucuronide; (R)-Acetoin; Adenine; Adenosylcobalamin; D-alanine; L-alanine; L-alanyl-L-aspartate; L-alanyl-L-glutamine; L-alanyl-L-glutamate; L-alanylglycine; L-alanyl-L-histidine; L-alanyl-L-leucine; L-alanyl-L-threonine; Allantoin; 4-Hydroxyalprazolam; 4-Hydroxyalprazolam Glucuronide; Alpha-Hydroxyalprazolam; Alpha-Hydroxyalprazolam Glucuronide; Desmethylalfentanil (AM14); Desmethylalfentanil Glucuronide (AM14 Glucuronide); AM1c (cyclosporine); AM1c-glucuronide (cyclosporine); N-(4-Hydroxyphenyl)Propanamide (AM5); N-(4-Hydroxyphenyl)Propanamide Glucuronide (AM5 Glucuronide); Desmethylnoralfentanil (AM6); Desmethylnoralfentanil Glucuronide (AM6 Glucuronide); Amiodarone; Carboxylamiodarone (M12); Carboxylamiodarone Glucuronide (M19); Amiodarone Glucuronide (M16); 4-Aminobenzoylglycine; 4-Aminobenzoylglycine Glucuronide; Oxidation Product Of M3 M6; Amantadine M6 Glucuronide; D-Arabinose; Arbutin; L-arginine; L-asparagine; atorvastatin-acid; atorvastatin-acyl-glucuronide / G2; atorvastatin-ether-glucuronide -G1; atorvastatin-lactone; atorvastatin-lactone-ether-glucuronide / G3; (Bis-(P-Hydroxyphenyl)-Pyridyl-2-Methane; Bis-(P-Hydroxy-Phenyl)-Pyridyl-2-Methane Glucuronide; BILR 355; BILR M10; BILR M12; BILR M14; BILR M15; BILR M16; BILR M7; Bosentan; Bosentan Glucuronide; Biotin; benzoate; Benzoic Acid Glucuronide; calcium(2+); S-carboxy ibuprofen; S-carboxy ibuprofen glucuronide; Cob(I)alamin; Cob(II)alamin; Carbamazepine; Carbamazepine Glucuronide; Cadmium; CD6168; CD6168 Glucuronide; cellobiose; L-cysteinylglycine; Chloramphenicol.
Boundary reactions, extracellular space, both ways: Chloramphenicol 3-Glucuronide; Cholate; Citrate; Chloride; Celecoxib; Carboxycelecoxib; Carboxycelecoxib Glucuronide; Celecoxib Glucuronide; Clopidogrel Carboxylic Acid; Clopidogrel Acyl-Beta-D-Glucuronide; Carbon dioxide; Co2+; cerivastatin-M1; cerivastatin-M23; cytosine; Cu2+; cerivastatin-M1-glucuronide; cerivastatin-M23-glucuronide; L-cysteine; Deaminated Amiodarone (M5); Deaminated Amiodarone Glucuronide (M14); Diclofenac; Diclofenac Acyl Glucuronide; deoxycholic acid; Di-N-Desethylamiodarone (DDEA); Di-N-Desethylamiodarone Glucuronide Conjugate (DDEA_Glc); Desmethylastemizole; Desmethylastemozole Glucuronide; Gemcitabine; 2,2-Difluorodeoxyuridine; glycochenodeoxycholate; Digoxin; Digoxin 16-Glucuronide; Deleobuvir; Deleobuvir Glucuronide; Dimethyl sulfide; Dimethyl sulfoxide; 5-O-Desmethyl Donepezil; 6-O-Desmethyldonepezil; Donepezil Metabolite M11; Donepezil Metabolite M12; Donepezil Metabolite M13; Donepezil Metabolite M14; Donepezil Metabolite M9; Etravarine Dihydroxylated (M4, M5, M6); Etravarine Dihydroxylated Glucuronide; Dihydroxyvoriconazole; Dihydroxyvoriconazole Glucuronide; 2-deoxy-D-ribose; Dextrorphan; Dextrorphan O-Glucuronide; Efavirenz; Efavirenz Glucuronide; Eltrombopag; Eltrombopag Glucuronide (M2); Eltrombopag M3 (Glucuronide Conjugate); Eltrombopag M4 (Glucuronide Conjugate); Estradiol c; 17beta-estradiol 3-glucosiduronic acid; Estriol c; 16-Glucuronide-estriol; Estrone cytosol; estrone 3-glucosiduronic acid; Ezetimibe; Ezetimibe Glucuronide; Fe2+; Fe3+; Formate; D-Fructose; fluvastatin; fluvstatin-glucuronide; des-isopropyl-dihydro-fluvastatin-tetranor; des-isopropyl-dihydro-fluvastatin-tetranor-glucuronide; D-Galactose; galactitol; D-Glucosamine; glycolaldehyde; glycocholate; glucuronide-conjugate of 3-methoxy-acetaminophen; D-glucose; D-glucuronate; Galantamine; Galantamine Glucuronide; Glycine; Glycyl-L-asparagine; Glycyl-L-aspartate; glycine betaine; Glycerol; Glycerol 3-phosphate; Gly-Cys; Glycyl-L-glutamine; Glycyl-L-glutamate; Glycylleucine; Glycyl-L-methionine; Glycylphenylalanine; Glycylproline; Glycyl-L-tyrosine; Gemfibrozil; Gemfibrozil 1-O-Beta-Glucuronide; Gemfibrozil M1 (4-Ring Hydroxylated Metabolite); Gemfibrozil M2 (Benzyl Alcohol Metabolite); Gemfibrozil M3 (Benzoic Acid Metabolite); M3 Glucuronide; M2 Glucuronide; M1 Glucuronide; glucuronide-thiomethyl-acetaminophen conjugate; proton; Water; Hydrogen sulfide; Hg2+; Hesperetin; Hesperetin 3,7-Diglucuronide; Hesperetin 3-O-Glucuronide (Aglycone Of Hesperidin); Hesperetin 3-O-Sulfate; Hesperetin 3-O-Glucuronide 7-Sulfate; Hesperetin 7-O-Glucuronide (Aglycone Of Hesperidin); Hesperetin 7-O-Sulfate; Hesperetin 7-O-Glucuronide 3-Sulfate; Hypoxanthine; ibuprofen-S; ibuprofen acyl glucuronide; L-isoleucine; Indomethacin; Indomethacin Glucuronide; Indole; myo-inositol; Indinavir; Indanyl Glucuronide M1; Isosorbide 5-Mononitrate; Isosorbide 5-Mononitrate 2-Beta-D-Glucuronide; potassium; Ketoprofen (2-(3-Benzoylphenyl)Propionic Acid); Ketoprofen Glucuronide; D-lactate; L-lactate; Lactulose; L-leucine; Losartan-E3174/ losartan-M6; Losartan; Losartan-N1-glucuronide; Losartan-M4 (glucuronide derivative); Losartan-N2-glucuronide / Losartan-M7; L-lysine; Maltose; Maltohexaose; maltotriose; D-Mannose; Midazolam; Midazolam Glucuronide; Midazolam-Glucuronide.
Boundary reactions, extracellular space, both ways: D-Methionine; L-methionine; L-methionyl-L-alanine; L-methionine-R-sulfoxide; L-Methionine Sulfoxide; magnesium; Misonidazole; Misonidazole Glucuronide; Mn2+; D-Mannitol; Menaquinone 8; Morphine; Morphine 3-Glucuronide; Morphine 6-Glucuronide; Metronidazole; Metronidazole Beta-D-Glucuronide; Nitrous oxide; Sodium; Nicotinate; Nicotinamide; Ammonium; NMN; Nitric oxide; Nitrite; Nitrate; Nisoldipine (M5); Nisoldipine (M5) Glucuronide; Norverapamil; Norverapamil Glucuronide; O2; O-Desmethylepigalantamine; O-Desmethylepigalantamine Glucuronide; O-Desmethylgalantamine; O-Desmethylgalantamine Glucuronide; Etravarine Monohydroxylated (M1, M2, M3); Etravarine Monohydroxylated Glucuronide (M7); P-Hydroxyphenobarbital; Phenobarbital O-Glucuronide; Ornithine; oxalate(2-); Lead; L-phenylalanine; Protoheme; p-hydroxyphenylpropionic acid; 3-(3-Hydroxyphenyl)Propionate Glucuronide; Phenacetin Glucuronide; hydrogenphosphate; Pimelate; (R)-Pantothenate; Propionate; Diphosphate; L-proline; Probenecid; Probenecid Acyl Beta-D-Glucuronide; Prontosil; Prontosil Glucuronide; Propranolol; Propranolol Glucuronide; Paroxetine Mi; Paroxetine Mii; Paroxetine Mii Glucuronide; Paroxetine Mi Glucuronide; pitavastatin; pitavastatin-glucuronide; pravastatin; pravastatin glucuronide; Pyridoxine; R406; Lactam N-Glucuronide Of R406; R529; Glucuronide R529; Regorafenib; regorafenib-N-ß-glucuronide; Repaglinide; Repaglinide Acyl-Beta-D-Glucuronide; D-ribose; Riboflavin; SKF 104557 (N-Despropyl Ropinirole); SKF 104557 Carbamyl Glucuronide; SKF 96990; SKF 96990 Glucuronide; Hydroxy Ropinirole; SKF 89124 Glucuronide; rosuvastatin; rosuvastatin-glucuronide; Salicin; Sb-611855 (Intermediate Of M3); Sb_Y (Intermediate Of M4); D-glucitol; SCH 488128; SCH 57871; SCH 57871 Glucuronide; D-serine; L-serine; Nw 1689 (N-Dealkylated Safinamide); Nw 1689 Acyl Glucuronide; Sulfathiazole; Sulfathiazole Glucuronide; simvastatin-acyl-glucuronide; 2-Sulfamoylacetylphenol; 2-Sulfamoylacetylphenol Glucuronide; simvastatin dihydroxy acid form; SN-38; SN38 glucuronide; sulfate; Spermidine; Sulfinpyrazone; Sulfinpyrazone Glucuronide; Sulfinpyrazone Sulfone; Sulfinpyrazone Sulfone Glucuronide; Sitagliptin; Sitagliptin M3 (Ether Glucuronide Conjugate Of A Hydroxylated Derivative); Sitagliptin M4 (N-Carbomyl Glucuronide Conjugate); Succinate; Sucrose; N-(2-Methyl-3-Chlorophenyl)-Anthranilic Acid; Taurine; taurocholate; taurochenodeoxycholate; Taurodeoxycholic acid; Troglitazone; Troglitazone Glucuronide; Thiamin; thiomethyl-sulphoxide-conjugate-acetaminophen; Tolfenamic Acid; Tolfenamic Acid 1A; Tolfenamic Acid 1B; Tolfenamic Acid 1X; Tolfenamic Acid 2; Tolfenamic Acid 2A; Tolfenamic Acid 3; Tolfenamic Acid 4; N-(2-Hydroxymethyl-3-Chlorophenyl)-Anthranilic Acid; N-(2-Hydroxymethyl-3-Chloro-4-Hydroxyphenyl)-Anthranilic Acid; N-(2-Formyl-3-Chlorophenyl) Anthranilic Acid; N-(2-Methyl-3- Chloro-4-Hydroxyphenyl)-Anthranilic Acid; Tolfenamic Acid M4A; N-(2-Methyl-3-Chloro-5-Hydroxyphenyl)-Anthranilic Acid; Tolfenamic Acid M5A; Tolfenamic Acid M5B; N-(2-Carboxy-3-Chlorophenyl)-Anthranilic Acid; N-(2-Methyl-3-Chloro-4-Metoxyphenyl)-Anthranilic Acid; Telmisartan; Telmisartan Glucuronide; thiomethyl-conjugate-acetaminophen; Tolcapone; Tolcapone N-Acetyl Amino Metabolite; Tolcapone N-Acetyl Amino Glucuronide; Tolcapone Amine Derivative; Tolcapone Amine Glucuronide.
Boundary reactions, extracellular space, both ways: Tolcapone 3-Beta-D-Glucuronide; Tempol 1-O-Glucuronide And 4-O-Glucoside; Tempol 4-O-Glucoside; Tempol 4-O-Glucuronide; Tempol Hydroxylamine; Trehalose; L-tryptophan; thiomethyl-sulphoxide-acetaminophen-glucuronide; L-tyrosine; uracil; L-valine; Zinc.

Genes: HMPREF9616_RS0111610, WP_002519783.1, HMPREF9616_RS10760, HMPREF9616_RS09655, WP_002517034.1, HMPREF9616_RS06795, WP_002516468.1, HMPREF9616_RS11375, HMPREF9616_RS02145, HMPREF9616_RS10805, HMPREF9616_RS03105, WP_002515607.1, HMPREF9616_RS10765, HMPREF9616_RS02685, HMPREF9616_RS01305, HMPREF9616_RS06725, HMPREF9616_RS01925, WP_002519968.1, HMPREF9616_RS09485, HMPREF9616_RS10810, WP_002515747.1, HMPREF9616_RS02670, HMPREF9616_RS06370, HMPREF9616_RS05785, HMPREF9616_RS00915, HMPREF9616_RS00870, HMPREF9616_RS00615, HMPREF9616_RS00900, HMPREF9616_RS00895, HMPREF9616_RS05540, HMPREF9616_RS07070, HMPREF9616_RS00750, HMPREF9616_RS01085, HMPREF9616_RS03415, HMPREF9616_RS07080, HMPREF9616_RS06015, HMPREF9616_RS0111790, HMPREF9616_RS09780, HMPREF9616_RS00965, HMPREF9616_RS05800, HMPREF9616_RS02055, HMPREF9616_RS00825, HMPREF9616_RS07420, HMPREF9616_RS09405, WP_002518698.1, HMPREF9616_RS00820, HMPREF9616_RS03670, HMPREF9616_RS05955, HMPREF9616_RS00830, HMPREF9616_RS00905, HMPREF9616_RS07065, HMPREF9616_RS0111770, HMPREF9616_RS09600, HMPREF9616_RS00880, HMPREF9616_RS02025, HMPREF9616_RS0111925, WP_002517988.1, HMPREF9616_RS05915, HMPREF9616_RS00745, HMPREF9616_RS02270, HMPREF9616_RS05595, HMPREF9616_RS02010, HMPREF9616_RS00910, HMPREF9616_RS01435, HMPREF9616_RS00790, HMPREF9616_RS02505, HMPREF9616_RS11380, HMPREF9616_RS03390, HMPREF9616_RS02275, HMPREF9616_RS11370, HMPREF9616_RS05585, HMPREF9616_RS00970, HMPREF9616_RS11435, HMPREF9616_RS00855, HMPREF9616_RS00975, HMPREF9616_RS05590, HMPREF9616_RS01080, HMPREF9616_RS00985, HMPREF9616_RS00875, HMPREF9616_RS03665, HMPREF9616_RS00845, HMPREF9616_RS00815, HMPREF9616_RS10815, HMPREF9616_RS00840, HMPREF9616_RS00850, HMPREF9616_RS01640, HMPREF9616_RS07060, HMPREF9616_RS00890, HMPREF9616_RS00885, HMPREF9616_RS07075, HMPREF9616_RS00860, HMPREF9616_RS05790, HMPREF9616_RS06140, HMPREF9616_RS06585, HMPREF9616_RS00960, HMPREF9616_RS07435, HMPREF9616_RS11385, HMPREF9616_RS08860, HMPREF9616_RS00865, HMPREF9616_RS00835, HMPREF9616_RS02265, HMPREF9616_RS05795, HMPREF9616_RS05600, HMPREF9616_RS11055, HMPREF9616_RS05940, HMPREF9616_RS05605, HMPREF9616_RS02735, WP_002520215.1, HMPREF9616_RS06010, HMPREF9616_RS06235, HMPREF9616_RS00980, HMPREF9616_RS12200

Subsystem: Exchange/demand reaction